One subsystem of lane122s000600_bin.6.p (franciscozorrilla/soil_auxo), a genome-scale metabolic model of an organism or community that the file does not name: 4 reactions.
The model file names no subsystems; reactions are grouped by the subsystem or pathway that their identifiers have in BiGG, VMH, KEGG or MetaCyc, so a group may be only a fragment of its pathway.

1. Hydroxymethylglutaryl CoA reductase, EC 1.1.1.34
   CoA + R Mevalonate + 2 NADP+ <-> 2 H+ + Hydroxymethylglutaryl CoA + 2 NADPH  (cytosol)
   MetaNetX MNXR100659

2. Mevalonate kinase  gtp, EC 2.7.1.36
   GTP + R Mevalonate -> R 5 Phosphomevalonate + GDP + H+  (cytosol)
   MetaNetX MNXR101497

3. Phosphomevalonate kinase, EC 2.7.4.2
   R 5 Phosphomevalonate + ATP -> R 5 Diphosphomevalonate + ADP  (cytosol)
   Rhea 16341, 16342; KEGG R03245; MetaNetX MNXR103043

4. Diphosphomevalonate decarboxylase, EC 4.1.1.33
   R 5 Diphosphomevalonate + ATP -> ADP + CO2 + Isopentenyl diphosphate + Phosphate  (cytosol)
   Rhea 23732, 23733; KEGG R01121; MetaNetX MNXR97776

Subsystem: Sterol Biosynthesis